Path2Models BMID000000140641: Reactions with no subsystem
Organism: Acinetobacter baumannii MDR-ZJ06
17 reactions and 38 genes.

reaction | equation | compartment | EC | gene rule | PMID
MNXR56677_i: succinate:acceptor oxidoreductase | AH2 + fumarate(2-) ⇌ succinate(2-) + an oxidized electron acceptor | intracellular | 1.3.99.1 | ABZJ_03137 or ABZJ_03138 or ABZJ_03139 or ABZJ_03140 | -
MNXR15807_i: O3-acetyl-L-serine:thiosulfate 2-amino-2-carboxyethyltransferase (reducing, L-cysteine-forming) | H(+) + thioredoxin + trioxidosulfanidosulfate(1-) + O-acetyl-L-serine zwitterion ⇌ thioredoxin disulfide + acetate + L-cysteine zwitterion + HSO(3)(-) | intracellular | 2.5.1.47, 2.5.1.49, 4.2.99.8 | ABZJ_00200 or ABZJ_00614 or ABZJ_03613 | -
MNXR1171_i: citrate oxaloacetate-lyase (forming acetate from the pro-S carboxymethyl group of citrate) | citrate ⇌ acetate + oxaloacetate | intracellular | 4.1.3.6 | ABZJ_03141 | -
MNXR4427_i: methanol:hydrogen-peroxide oxidoreductase | 2 H2O + formaldehyde ⇌ methanol + hydrogen peroxide | intracellular | 1.11.1.21, 1.11.1.6, 1.11.1.7 | ABZJ_01518 or ABZJ_01586 or ABZJ_02116 or ABZJ_00448 | -
MNXR14767_i: Cystathionine L-homocysteine-lyase (deaminating) | H2O + cystathionine ⇌ homocysteine zwitterion + NH4(+) + pyruvate | intracellular | 4.4.1.8 | ABZJ_03464 | -
MNXR56370_i: 2-Acetolactate pyruvate-lyase (carboxylating) | pyruvate + 2-Hydroxyethyl-ThPP ⇌ H(+) + 2-acetyllactate + Thiamine diphosphate | intracellular | 2.2.1.6 | ABZJ_00582 or ABZJ_00583 or ABZJ_01059 | -
MNXR4132_i: pyruvate:NAD+ 2-oxidoreductase (CoA-acetylating) | CoA + pyruvate + NAD(+) ⇌ NADH(2-) + CO(2) + acetyl-CoA(4-) | intracellular | 1.2.1.-, 1.2.1.51, 1.2.4.1, 1.8.1.4, 2.3.1.12 | ABZJ_01900 or ABZJ_01901 or ABZJ_01902 or ABZJ_01903 or ABZJ_03132 or ABZJ_03369 or ABZJ_03716 or ABZJ_03717 | -
MNXR48676_i: Acetyl-CoA:carbon-dioxide ligase (ADP-forming) | acetyl-CoA(4-) + Carboxybiotin-carboxyl-carrier protein ⇌ malonyl-CoA(5-) + Holo-[carboxylase] | intracellular | 6.4.1.2 | ABZJ_00646 or ABZJ_02318 or ABZJ_02319 or ABZJ_03299 or ABZJ_01429 | -
MNXR48675_i: biotin-carboxyl-carrier-protein:carbon-dioxide ligase (ADP-forming) | ATP + bicarbonate + Holo-[carboxylase] ⇌ Carboxybiotin-carboxyl-carrier protein + ADP + phosphate | intracellular | 6.3.4.14 | ABZJ_01429 or ABZJ_02319 or ABZJ_00646 or ABZJ_02318 or ABZJ_03299 | -
MNXR595_i: 2-Oxoglutarate dehydrogenase complex | CoA + 2-oxoglutarate + NAD(+) ⇌ NADH(2-) + CO(2) + succinyl-CoA(5-) | intracellular | 1.2.1.52, 1.2.4.2, 1.8.1.4, 2.3.1.61 | ABZJ_01903 or ABZJ_03132 or ABZJ_03133 or ABZJ_03135 or ABZJ_03369 | -
MNXR48458_i: 2-oxoglutarate:[dihydrolipoyllysine-residue succinyltransferase]-lipoyllysine 2-oxidoreductase (decarboxylating, acceptor-succinylating) | 2 H(+) + 2-oxoglutarate + Enzyme N6-(lipoyl)lysine ⇌ CO(2) + [Dihydrolipoyllysine-residue succinyltransferase] S-succinyldihydrolipoyllysine | intracellular | 1.2.4.2 | ABZJ_01903 or ABZJ_03132 or ABZJ_03133 or ABZJ_03135 or ABZJ_03369 | -
MNXR5662_i: RXN-13158.c | NAD(+) + (2R,3S)-3-isopropylmalate(2-) ⇌ NADH(2-) + CO(2) + 4-methyl-2-oxopentanoate | intracellular | 1.1.1.85 | ABZJ_00459 | -
MNXR30608_i: citrate hydroxymutase | isocitrate(3-) ⇌ citrate | intracellular | 4.2.1.3 | ABZJ_00107 or ABZJ_00595 or ABZJ_02481 | -
MNXR6217_i: 3-isopropylmalate dehydratase | (2S)-2-isopropylmalate(2-) ⇌ (2R,3S)-3-isopropylmalate(2-) | intracellular | 4.2.1.33 | ABZJ_00456 or ABZJ_00457 | -
BIOMASS_REACTION | glycine + L-tyrosine zwitterion + L-aspartate(1-) + L-lysinium(1+) + L-threonine zwitterion + L-isoleucine zwitterion + L-leucine zwitterion + L-valine zwitterion + L-argininium(1+) + L-asparagine zwitterion + glutamate(1-) + L-glutamine zwitterion + L-proline + L-histidine zwitterion + L-alanine zwitterion + L-serine + L-cysteine zwitterion + L-methionine zwitterion + L-phenylalanine + L-tryptophan zwitterion + AMP + GMP(3-) + CMP + UMP(2-) + dAMP + dGMP(2-) + dCMP(2-) + dTMP + glycogen + ATP → ADP + phosphate + biomass | biomass | - | - | -
MNXR17319_i: R07465 | 2-iminoacetate + C15815 + L-tyrosine zwitterion ⇌ 4-methyl-5-(2-phosphonatooxyethyl)thiazole(2-) | intracellular | - | ABZJ_02659 | -
MNXR17318_i: R07464 | 4-methyl-5-(2-phosphonatooxyethyl)thiazole(2-) ⇌ C15815 + 1-deoxy-D-xylulose 5-phosphate(2-) + L-tyrosine zwitterion | intracellular | - | ABZJ_02659 | -